Haemophilus_parainfluenzael (ChildrenGutMicrobialGEMs): Exchange and demand reactions
Organism: an organism that the file does not name
122 reactions.

Boundary reactions, cyrosol, enters the system: Protein biosynthesis; DNA replication; RNA transcription.
Boundary reactions, cyrosol, both ways: 4-5-dihydroxy-2-3-pentanedione; glycogen(n-1); S-Adenosyl-4-methylthio-2-oxobutanoate; Biomass.
Boundary reactions, extracellular, both ways: H+; L-Aspartate; met-L-ala-L; Ala-Leu; Mg; Gly-Cys; L-methionine R-oxide; Choline; fe3; Citrate; Na+; L-Glutamate; D-Glucose; D-Mannose; Inosine; K+; Zn2+; Gly-Tyr; Sulfate; Fumarate; Spermidine; Dulcose; Mn2+; Guanosine; Cys-Gly; ala-L-glu-L; L-Methionine; Nitrate; gly-asp-L; D-Fructose; L-Malate; Glycerol-3-phosphate; Deoxyinosine; Salicin; H2S2O3; Deoxyadenosine; Ala-His; Nicotinamide ribonucleotide; Gly-Leu; L-Proline; Putrescine; Ornithine; ala-L-asp-L; D-Mannitol; Glycerol; (CH3)3NO; (CH3)3N; H2O; Phosphate; Taurine; Sorbitol; Ala-Gln; L-Valine; ocdca; HYXN; L-Serine; Succinate; Fe(III)dicitrate; PAN; Fe2+; Cytidine; Phenylpropanoate; Deoxyguanosine; 2-Oxoglutarate; Cl-; gly-glu-L; Formate; GLUM; Uridine; PPi; Thymidine; Gly-Gln; L-Isoleucine; gly-asn-L; Cytosine; L-Methionine S-oxide; L-Arginine; Ferrichrome; L-Lactate; Palmitate; L-alanylglycine; N-Acetyl-D-glucosamine; Deoxyuridine; Galactose; Gly-Met; Uracil; Cu2+; Adenosine; Co2+; TRHL; Sucrose; Gly-Phe; Thiamin; Urea; Maltose; ala-L-Thr-L; Myristic acid; D-Methionine; gly-pro-L; Cd2+; Ursin; L-Tyrosine; L-Leucine; Deoxycytidine; CO2; L-Lysine; LACT; L-Tryptophan; 5-Methylthio-D-ribose; L-Phenylalanine; L-Alanine; L-Histidine; L-Cysteine; Ca2+.
Boundary reactions, extracellular, leaves the system: O2.